Pathway: Flagellar assembly - Enterobacter hormaechei subsp. xiangfangensis 34399
KEGG pathway eclx02040
Organism: Enterobacter hormaechei subsp. xiangfangensis 34399 (Prokaryotes > Bacteria > Enterobacteria > Enterobacter)
The steps and any description are KEGG's general ones. This genome's genes are matched to them by orthology.
Class: Cellular Processes > Cell motility

Genes:
- fliE (LI66_14060): flagellar hook-basal body protein FliE [K02408]
- LI66_14065: flagellar M-ring protein FliF [K02409]
- fliG (LI66_14070): flagellar motor switch protein G [K02410]
- fliH (LI66_14075): flagellar assembly protein H [K02411]
- fliI (LI66_14080): ATP synthase [K02412; EC 7.4.2.8]
- fliJ (LI66_14085): flagellar biosynthesis chaperone [K02413]
- LI66_14090: flagellar hook-length control protein [K02414]
- fliL (LI66_14095): flagellar basal body-associated protein FliL [K02415]
- fliM (LI66_14100): flagellar motor switch protein FliM [K02416]
- fliN (LI66_14105): flagellar motor switch protein FliN [K02417]
- LI66_14110: flagellar biosynthesis protein FliO [K02418]
- fliP (LI66_14115): flagellar biosynthesis protein flip [K02419]
- fliQ (LI66_14120): flagellar biosynthesis protein FliQ [K02420]
- fliR (LI66_14125): flagellar biosynthesis protein FliR [K02421]
- LI66_13730: flagellar protein flhE [K03516]
- LI66_13735: flagellar biosynthesis protein FlhA [K02400]
- flhB (LI66_13740): flagellar biosynthesis protein FlhB [K02401]
- flgA (LI66_08170): flagellar basal body P-ring biosynthesis protein FlgA [K02386]
- LI66_08175: flagellar biosynthesis protein FlgB [K02387]
- flgC (LI66_08180): flagellar basal body rod protein FlgC [K02388]
- flgD (LI66_08185): flagellar basal body rod modification protein [K02389]
- flgE (LI66_08190): flagellar hook protein FlgE [K02390]
- flgF (LI66_08195): flagellar basal body rod protein FlgF [K02391]
- flgG (LI66_08200): flagellar basal body rod protein FlgG [K02392]
- flgH (LI66_08205): flagellar basal body L-ring protein [K02393]
- flgI (LI66_08210): flagellar basal body P-ring biosynthesis protein FlgA [K02394]
- flgJ (LI66_08215): flagellar rod assembly protein FlgJ [K02395]
- flgK (LI66_08220): flagellar hook protein FlgK [K02396]
- flgL (LI66_08225): flagellar hook protein FlgL [K02397]
- LI66_14030: flagellin [K02406]
- fliD (LI66_14035): flagellar capping protein [K02407]
- fliS (LI66_14040): flagellar protein FliS [K02422]
- LI66_14045: flagellar biosynthesis protein FliT [K02423]
- LI66_13820: flagellar motor protein MotA [K02556]
- motB (LI66_13815): flagellar motor protein MotB [K02557]
- LI66_08165: Negative regulator of flagellin synthesis [K02398]
- LI66_08160: flagellar biosynthesis protein FlgN [K02399]
- LI66_14015: cystine transporter subunit [K02424]
- LI66_14020: flagella biosynthesis protein FliZ [K02425]
- LI66_19450: RNA polymerase sigma factor RpoD [K03086]
- LI66_13830: transcriptional regulator [K02403]
- LI66_13825: transcriptional regulator [K02402]
- LI66_20075: RNA polymerase factor sigma-54 [K03092]
- fliA (LI66_14025): flagellar biosynthesis sigma factor [K02405]
